D-galactose degradation I (Leloir pathway) in Roseburia inulinivorans DSM 16841
Subsystem of Generated by homology with MetaCyc database (JunGeng/Microbiota-D3), a genome-scale metabolic model of Roseburia inulinivorans DSM 16841. It holds 4 reactions and 6 genes.

- beta-D-galactopyranose <-> alpha-D-galactopyranose in the system. mutarotase;galactose-1-epimerase;Aldose 1-epimerase;aldose-1-epimerase (EC 5.1.3.3), encoded by LK408_RS07690 or LK408_RS03600.
- alpha-D-galactopyranose + ATP <-> ADP + alpha-D-galactose 1-phosphate + H+ in the system. galactokinase (EC 2.7.1.6), encoded by LK408_RS12465.
- UDP-alpha-D-glucose <-> UDP-alpha-D-galactose in the system. UDP-glucose 4-epimerase;UDP-galactose 4-epimerase;UDP-D-glucose/UDP-D-galactose 4-epimerase;UDP-glucose-4-epimerase (EC 5.1.3.2), encoded by galE.
- alpha-D-glucopyranose 1-phosphate <-> D-glucose-6-phosphate in the system. phosphoglucomutase;alpha-phosphoglucomutase (EC 5.4.2.2), encoded by LK408_RS09940 or WP_044927942.1.

Genes: LK408_RS12465, LK408_RS07690, LK408_RS03600, galE, LK408_RS09940, WP_044927942.1